SRR9206247.asm1 (Gibbons-Lab/2021_microbiome_course_data): Transport, ABC system
Organism: an organism or community that the file does not name
7 reactions and 6 genes.
The model file names no subsystems; reactions are grouped by the subsystem or pathway that their identifiers have in BiGG, VMH, KEGG or MetaCyc, so a group may be only a fragment of its pathway.

1. GABA transport via ABC system  periplasm
   4-Aminobutanoate [periplasm] + ATP [cytosol] + H2O [cytosol] => 4-Aminobutanoate [cytosol] + ADP [cytosol] + H+ [cytosol] + Phosphate [cytosol]
   Genes: k141_22_11

2. L Alaninylglutamate  LalaLglu  transport via ABC system  periplasm
   L-alanine-L-glutamate [periplasm] + ATP [cytosol] + H2O [cytosol] => L-alanine-L-glutamate [cytosol] + ADP [cytosol] + H+ [cytosol] + Phosphate [cytosol]
   Genes: k141_46_7

3. Carnosine transport via ABC system  periplasm
   ATP [cytosol] + L-Carnosine [periplasm] + H2O [cytosol] => ADP [cytosol] + L-Carnosine [cytosol] + H+ [cytosol] + Phosphate [cytosol]
   Genes: k141_46_7

4. Phenylacetaldehyde transport via ABC system  periplasm
   ATP [cytosol] + H2O [cytosol] + Phenylacetaldehyde [periplasm] => ADP [cytosol] + H+ [cytosol] + Phenylacetaldehyde [cytosol] + Phosphate [cytosol]
   Genes: k141_154_4

5. Phenyl ethylamine transport via ABC system  periplasm
   ATP [cytosol] + H2O [cytosol] + Phenethylamine [periplasm] => ADP [cytosol] + H+ [cytosol] + Phenethylamine [cytosol] + Phosphate [cytosol]
   Genes: k141_154_4

6. Siroheme transport via ABC system  periplasm to cytosol
   ATP [cytosol] + H2O [cytosol] + Siroheme [periplasm] => ADP [cytosol] + H+ [cytosol] + Phosphate [cytosol] + Siroheme [cytosol]
   Genes: k141_174_47 and k141_75_104

7. Urea transport via ABC system (periplasm)
   ATP [cytosol] + H2O [cytosol] + Urea [periplasm] => ADP [cytosol] + H+ [cytosol] + Phosphate [cytosol] + Urea [cytosol]
   Genes: k141_18_12